SRR9274786.asm1 (Gibbons-Lab/2021_microbiome_course_data): Alternate Carbon and Nitrogen source, Amines and Polyamines Metabolism
Organism: an organism or community that the file does not name
9 reactions and 2 genes.
The model file names no subsystems; reactions are grouped by the subsystem or pathway that their identifiers have in BiGG, VMH, KEGG or MetaCyc, so a group may be only a fragment of its pathway.

reaction | equation | compartment | EC | gene rule | PMID
BETALDHy: Betaine-aldehyde dehydrogenase | Betaine aldehyde + H2O + Nicotinamide adenine dinucleotide phosphate -> Glycine betaine + 2 H+ + Nicotinamide adenine dinucleotide phosphate - reduced | cytosol | 1.2.1.8 | - | -
GBDM: Glycine betaine demethylase | Glycine betaine + H2O + O2 -> N,N-Dimethylglycine + Formaldehyde + Hydrogen peroxide | cytosol | - | - | -
DMGDH2: Dimethylglycine dehydrogenase | N,N-Dimethylglycine + H2O + Nicotinamide adenine dinucleotide <-> Formaldehyde + H+ + Nicotinamide adenine dinucleotide - reduced + Sarcosine | cytosol | - | - | -
SARCOX2: Sarcosine oxidase  tetrahydrofolate dependent | O2 + Sarcosine + 5,6,7,8-Tetrahydrofolate -> Glycine + Hydrogen peroxide + 5,10-Methylenetetrahydrofolate | cytosol | - | k141_345_45 | -
CHOLSH: CHOLINE-SULFATASE-RXN | Choline sulfate + H2O -> Choline + H+ + Sulfate | cytosol | 3.1.6.6 | k141_41_5 | -
CRNDH: Carnitine 3 dehydrogenase | L-Carnitine + Nicotinamide adenine dinucleotide -> 3 dehydrocarnitine + H+ + Nicotinamide adenine dinucleotide - reduced | cytosol | - | - | -
OCOAT4: 3 oxoacid CoA transferase  Succinyl CoA dehydrocarnitine | 3 dehydrocarnitine + Succinyl-CoA -> 3 dehydrocarnitine coenzyme A + Succinate | cytosol | - | - | -
GLYBACT1r: Glycine betaine CoA C acetyltransferase | Coenzyme A + 3 dehydrocarnitine coenzyme A <-> Acetyl-CoA + Glycine betaine coenzyme A | cytosol | - | - | -
GLYBCOAT: Glycine betaine CoA thioesterase | Glycine betaine coenzyme A + H2O -> Coenzyme A + Glycine betaine + H+ | cytosol | - | - | -

Genes: k141_41_5, k141_345_45